ATP-driven transport in an organism or community that the file does not name
Subsystem of SRR9206067.asm1 (Gibbons-Lab/2021_microbiome_course_data), a genome-scale metabolic model of an organism or community that the file does not name. It holds 10 reactions and 5 genes.
The model file names no subsystems; reactions are grouped by the subsystem or pathway that their identifiers have in BiGG, VMH, KEGG or MetaCyc, so a group may be only a fragment of its pathway.

- L-Arginine [extracellular space] + ATP [cytosol] + H2O [cytosol] => ADP [cytosol] + L-Arginine [cytosol] + H+ [cytosol] + Phosphate [cytosol]. L-arginine transport via ABC system (EC 3.6.3.21), encoded by k141_37_113 or k141_37_209 or k141_57_17. Rhea 29879, 29880; MetaNetX MNXR95952.
- L-Asparagine [extracellular space] + ATP [cytosol] + H2O [cytosol] => ADP [cytosol] + L-Asparagine [cytosol] + H+ [cytosol] + Phosphate [cytosol]. L-asparagine transport via ABC system, encoded by k141_37_113 or k141_57_17. MetaNetX MNXR96065.
- ATP [cytosol] + Glycine [extracellular space] + H2O [cytosol] => ADP [cytosol] + Glycine [cytosol] + H+ [cytosol] + Phosphate [cytosol]. Glycine transport via ABC system, encoded by k141_37_113 or k141_57_17. MetaNetX MNXR100367.
- ATP [cytosol] + H2O [cytosol] + L-Lysine [extracellular space] => ADP [cytosol] + H+ [cytosol] + L-Lysine [cytosol] + Phosphate [cytosol]. L-lysine transport via ABC system (EC 3.6.3.21), encoded by k141_37_113 or k141_57_17. Rhea 29887, 29888; MetaNetX MNXR101265.
- ATP [cytosol] + H2O [cytosol] + Sodium [extracellular space] => ADP [cytosol] + H+ [cytosol] + Sodium [cytosol] + Phosphate [cytosol]. NAabc, encoded by k141_15_104.
- ATP [cytosol] + H2O [cytosol] + L-Phenylalanine [extracellular space] => ADP [cytosol] + H+ [cytosol] + L-Phenylalanine [cytosol] + Phosphate [cytosol]. PHEabc, encoded by k141_37_113 or k141_57_17.
- ATP [cytosol] + H2O [cytosol] + L-Serine [extracellular space] => ADP [cytosol] + H+ [cytosol] + Phosphate [cytosol] + L-Serine [cytosol]. L-serine transport via ABC system, encoded by k141_37_113 or k141_57_17. MetaNetX MNXR104351.
- ATP [cytosol] + H2O [cytosol] + L-Threonine [extracellular space] => ADP [cytosol] + H+ [cytosol] + Phosphate [cytosol] + L-Threonine [cytosol]. L-threonine transport via ABC system, encoded by k141_37_113 or k141_38_50 or k141_57_17. MetaNetX MNXR104849.
- ATP [cytosol] + H2O [cytosol] + L-Tryptophan [extracellular space] => ADP [cytosol] + H+ [cytosol] + Phosphate [cytosol] + L-Tryptophan [cytosol]. TRPabc, encoded by k141_37_113 or k141_57_17.
- ATP [cytosol] + H2O [cytosol] + L-Tyrosine [extracellular space] => ADP [cytosol] + H+ [cytosol] + Phosphate [cytosol] + L-Tyrosine [cytosol]. TYRabc, encoded by k141_37_113 or k141_57_17.

Genes: k141_37_113, k141_37_209, k141_57_17, k141_15_104, k141_38_50